Model Exported from COBRA Toolbox (hongzhonglu/yeast_GEM_multi_omics_analysis): Dipeptidases
Organism: Saccharomyces cerevisiae S288C
12 reactions and 3 genes.

reaction | equation | compartment | EC | gene rule | PMID
Methionine aminopeptidase 2 (MAP 2) (MetAP 2) (EC 3.4.11.18) (Peptidase M) | H2O + Met-Ala <=> L-methionine + L-alanine | cytoplasm | - | MAP2 or MAP1 | -
Vacuolar aminopeptidase 1 (EC 3.4.11.22) (Aminopeptidase yscI) (Leucine aminopeptidase IV) (LAPIV) (Lysosomal aminopeptidase III) (Polypeptidase) (Vacuolar aminopeptidase I) | H2O + Ala-Gly <=> L-alanine + L-glycine | cytoplasm | - | APE1 | -
Vacuolar aminopeptidase 1 (EC 3.4.11.22) (Aminopeptidase yscI) (Leucine aminopeptidase IV) (LAPIV) (Lysosomal aminopeptidase III) (Polypeptidase) (Vacuolar aminopeptidase I) | H2O + Ala-Leu <=> L-leucine + L-alanine | cytoplasm | - | APE1 | -
dipeptidase | H2O + Gly-Met => L-methionine + L-glycine | cytoplasm | - | - | -
dipeptidase | H2O + Ala-Asp => L-aspartate + L-alanine | cytoplasm | - | - | -
L-alanyl-gamma-L-glutamate peptidase | H2O + Ala-Glu => L-glutamate + L-alanine | cytoplasm | - | - | -
cytosol nonspecific dipeptidase | H2O + Ala-Gln => L-glutamine + L-alanine | cytoplasm | - | - | -
Cytosol non-specific dipeptidase | H2O + Ala-His => L-histidine + L-alanine | cytoplasm | - | - | -
Cytosol non-specific dipeptidase | H2O + Ala-Thr => L-alanine + L-threonine | cytoplasm | - | - | -
Cytosol non-specific dipeptidase | H2O + Gly-Asn => L-asparagine + L-glycine | cytoplasm | - | - | -
Cytosol non-specific dipeptidase | H2O + Gly-Gln => L-glutamine + L-glycine | cytoplasm | - | - | -
cytosol nonspecific dipeptidase | H2O + Gly-Glu => L-glutamate + L-glycine | cytoplasm | - | - | -